168.12 (emmamglass/PATHGENN): genome-scale metabolic model of Treponema pallidum subsp. pertenue
File 168.12.sbml in the GitHub repository emmamglass/PATHGENN.

The model has 526 reactions, 572 metabolites and 243 genes. Metabolites by compartment: cytosol 520, extracellular 52.
The model file names no subsystems; reactions are grouped by the subsystem or pathway that their identifiers have in BiGG, VMH, KEGG or MetaCyc, so a group may be only a fragment of its pathway.

Subsystems (reactions, genes):
- Reactions with no subsystem: 62, 32
- Exchange and demand reactions: 53, 0
- Pyrimidine metabolism: 52, 26
- Purine metabolism: 51, 39
- Transport: 44, 0
- Glycolysis / Gluconeogenesis: 18, 15
- Pentose phosphate pathway: 12, 11
- Glycerophospholipid metabolism: 11, 7
- Nicotinate and nicotinamide metabolism: 11, 12
- Cysteine and methionine metabolism: 10, 6
- Arginine and proline metabolism: 10, 7
- Terpenoid backbone biosynthesis: 9, 11
- Alanine, aspartate and glutamate metabolism: 9, 9
- Pantothenate and CoA biosynthesis: 8, 5
- Amino sugar and nucleotide sugar metabolism: 7, 6
- Fructose and mannose metabolism: 7, 7
- Peptidoglycan biosynthesis: 6, 8
- Porphyrin and chlorophyll metabolism: 5, 7
- Galactose metabolism: 5, 2
- Glycine, serine and threonine metabolism: 5, 5
- Folate biosynthesis: 5, 3
- One carbon pool by folate: 5, 4
- Lysine biosynthesis: 5, 5
- Selenocompound metabolism: 4, 8
- Thiamine metabolism: 4, 3
- Phenylalanine metabolism: 4, 6
- Drug metabolism - other enzymes: 4, 4
- Methane metabolism: 4, 4
- Steroid biosynthesis: 4, 1
- Pyruvate metabolism: 4, 5
- Riboflavin metabolism: 3, 3
- Starch and sucrose metabolism: 3, 3
- Vitamin B6 metabolism: 3, 1
- D-Glutamine and D-glutamate metabolism: 3, 3
- Ubiquinone and other terpenoid-quinone biosynthesis: 3, 3
- Glyoxylate and dicarboxylate metabolism: 3, 3
- Phenylalanine, tyrosine and tryptophan biosynthesis: 2, 1
- Propanoate metabolism: 2, 2
- Taurine and hypotaurine metabolism: 2, 2
- Aminobenzoate degradation: 2, 2
- Biotin metabolism: 2, 2
- Carbon fixation in photosynthetic organisms: 2, 2
- Sulfur metabolism: 2, 2
- D-Alanine metabolism: 2, 3
- Biosynthesis of ansamycins: 2, 2
- Nitrogen metabolism: 2, 3
- Chloroalkane and chloroalkene degradation: 2, 2
- Citrate cycle (TCA cycle): 2, 2
- Aminoacyl-tRNA biosynthesis: 2, 3
- Lysine degradation: 2, 1
- Naphthalene degradation: 2, 1
- Tyrosine metabolism: 2, 1
- capsaicin biosynthesis: 2, 0
- L-lysine degradation IX: 2, 0
- molybdenum cofactor biosynthesis: 1, 2
- Pentose and glucuronate interconversions: 1, 1
- Sphingolipid metabolism: 1, 1
- Steroid hormone biosynthesis: 1, 1
- Styrene degradation: 1, 1
- Tryptophan metabolism: 1, 1
- pyruvate fermentation to acetate and lactate I: 1, 1
- Fatty acid biosynthesis: 1, 2
- enterobacterial common antigen biosynthesis: 1, 1
- beta-Alanine metabolism: 1, 1
- Limonene and pinene degradation: 1, 1
- Caprolactam degradation: 1, 1
- Fatty Acid Degradation: 1, 1
- Butanoate metabolism: 1, 1
- Lipopolysaccharide biosynthesis: 1, 1
- Streptomycin biosynthesis: 1, 1
- Carbon fixation pathways in prokaryotes: 1, 1
- Histidine metabolism: 1, 1
- Biosynthesis of vancomycin group antibiotics: 1, 1
- glycerol degradation V: 1, 1
- nitrogen fixation I (ferredoxin): 1, 0
- iron reduction and absorption: 1, 0
- nitrogen fixation II (flavodoxin): 1, 0
- Valine, leucine and isoleucine biosynthesis: 1, 0
- superpathway of phospholipid biosynthesis I (bacteria): 1, 0
- trehalose biosynthesis VII: 1, 0
- cytidine-5'-diphosphate-glycerol biosynthesis: 1, 0
- nitrite-dependent anaerobic methane oxidation: 1, 0
- nitrate reduction I (denitrification): 1, 0
- Bisphenol degradation: 1, 0
- hydrogen production I: 1, 0
- L-lysine degradation XI (mammalian): 1, 0
- 4-aminophenol degradation: 1, 0
- 1,3-propanediol biosynthesis (engineered): 1, 0

Biomass reaction Biomass Reaction: 0.4 Protein biosynthesis + 0.15 RNA transcription + 0.05 DNA replication + 0.05 Lipid + 0.2 Cofactor Pool + 20 H2O + 20 ATP => Biomass + 20 ADP + 20 Phosphate